Lactobacillus plantarum strain SRCM101060 (Tjmoutinho/Lactobacillus): Taurine and hypotaurine metabolism
Organism: Lactiplantibacillus plantarum
3 reactions and 6 genes.
The model file names no subsystems; reactions are grouped by the subsystem or pathway that their identifiers have in BiGG, VMH, KEGG or MetaCyc, so a group may be only a fragment of its pathway.

1. ATP:acetate phosphotransferase (rxn00225_c), EC 2.7.2.1, 2.7.2.15
   ATP + Acetate ⇌ ADP + Acetylphosphate  (cytosol)
   Genes: 1590_._268_._peg_._1150 or 1590_._268_._peg_._1234 or 1590_._268_._peg_._2484

2. acetyl-CoA:phosphate acetyltransferase (rxn00173_c), EC 2.3.1.8
   Phosphate + Acetyl-CoA ⇌ CoA + Acetylphosphate  (cytosol)
   Genes: 1590_._268_._peg_._907

3. L-arginine:taurine amidinotransferase (rxn14301_c), EC 2.1.4.1
   L-Arginine + Taurine ⇌ Ornithine + Taurocyamine  (cytosol)
   Genes: 1590_._268_._peg_._1361 or 1590_._268_._peg_._685